Amino sugar and nucleotide sugar metabolism in Tropheryma whipplei TW08/27
Subsystem of 218496.4 (emmamglass/PATHGENN), a genome-scale metabolic model of Tropheryma whipplei TW08/27. It holds 6 reactions and 4 genes.
The model file names no subsystems; reactions are grouped by the subsystem or pathway that their identifiers have in BiGG, VMH, KEGG or MetaCyc, so a group may be only a fragment of its pathway.
Gene identifiers with a prefix, such as twh:TWT_146, appear to be sequence matches in KEGG and can belong to other species.

- D-Glucosamine phosphate <-> D-Glucosamine1-phosphate in the cytosol. Phosphoglucosamine Mutase (EC 5.4.2.10), encoded by twh:TWT_146.
- Acetyl-CoA + D-Glucosamine1-phosphate -> CoA + H+ + N-Acetyl-D-glucosamine1-phosphate in the cytosol. Glucosamine-1-Phosphate N-Acetyltransferase (EC 2.3.1.157), encoded by tws:TW584.
- N-Acetyl-D-glucosamine1-phosphate + UTP <-> PPi + UDP-N-acetylglucosamine in the cytosol. Udp-N-Acetylglucosamine Diphosphorylase (EC 2.7.7.23), encoded by tws:TW584.
- UDP-N-acetylglucosamine + Phosphoenolpyruvate -> UDP-N-acetylglucosamine enolpyruvate + Phosphate in the cytosol. Phosphoenolpyruvate:Udp-N-Acetyl-D-Glucosamine 1-Carboxyvinyl-Transferase (EC 2.5.1.7), encoded by twh:TWT_508.
- NADP + UDP-MurNAc <-> NADPH + H+ + UDP-N-acetylglucosamine enolpyruvate in the cytosol. UDP-N-acetylmuramate:NADP+ oxidoreductase (EC 1.1.1.158, 1.3.1.98), encoded by tws:TW734.
- UDP-MurNAc + NAD <-> NADH + H+ + UDP-N-acetylglucosamine enolpyruvate in the cytosol. UDP-N-acetylmuramate:NADP+ oxidoreductase (EC 1.1.1.158, 1.3.1.98), encoded by tws:TW734.